One subsystem of Rectum.out.p_ctg.gfa.seq.fa.len.circular.fa.047 (ParkinsonLab/ChickenGIT_modeling), a genome-scale metabolic model of an organism or community that the file does not name: 4 reactions and 1 gene.

1. CDP-choline:1,2-diacyl-sn-glycerol cholinephosphotransferase, EC 2.7.8.2, 2.7.8.16
   CDPcholine + 1,2-Diacyl-sn-glycerol => H+ + CMP + Lecithin  (cytosol)
   Genes: Rectum_out_p_ctg_gfa_seq_fa_len_circular_1348999_1349841

2. CDP-choline:1-alkyl-2-acetylglycerol cholinephosphotransferase, EC 2.7.8.2, 2.7.8.16
   CDPcholine + 1-Alkyl-2-acetyl-sn-glycerol <=> H+ + CMP + 2-Acetyl-1-alkyl-sn-glycero-3-phosphocholine  (cytosol)
   Genes: Rectum_out_p_ctg_gfa_seq_fa_len_circular_1348999_1349841

3. CMP-N-trimethyl-2-aminoethylphosphonate:1,2-diacylglycerol cholinephosphotransferase, EC 2.7.8.2, 2.7.8.16
   1,2-Diacyl-sn-glycerol + CMP-2-trimethylaminoethylphosphonate <=> H+ + CMP + Diacylglyceryl-2-trimethylaminoethylphosphonate  (cytosol)
   Genes: Rectum_out_p_ctg_gfa_seq_fa_len_circular_1348999_1349841

4. rxn07266, EC 2.7.8.2, 2.7.8.16
   CDPcholine + 1-Alkyl-2-acylglycerol <=> H+ + CMP + 1-Radyl-2-acyl-sn-glycero-3-phosphocholine  (cytosol)
   Genes: Rectum_out_p_ctg_gfa_seq_fa_len_circular_1348999_1349841

Subsystem: phosphatidylcholine biosynthesis I